Riboflavin metabolism in Asticcacaulis excentricus (strain ATCC 15261 / DSM 4724 / VKM B-1370 / CB 48)
Subsystem of Path2Models BMID000000141197, a genome-scale metabolic model of Asticcacaulis excentricus (strain ATCC 15261 / DSM 4724 / VKM B-1370 / CB 48). It holds 12 reactions and 15 genes.
The model assigns no subsystems; reactions are grouped by the KEGG pathway of their KEGG reaction, so a group may be only a fragment of its pathway. Arrows are two-way because the pipeline did not curate directions.

1. ATP:FMN adenylyltransferase (MNXR55426_i), EC 2.7.7.2
   H(+) + ATP + flavin mononucleotide ⇌ diphosphate(3-) + FAD  (intracellular)
   Genes: Astex_3492 or MetaCyc_GJ7A_3554_MONOMER

2. GTP 7,8-8,9-dihydrolase (diphosphate-forming) (MNXR2835_i), EC 3.5.4.25
   3 H2O + GTP ⇌ 2 H(+) + diphosphate(3-) + formate + 2,5-diamino-4-hydroxy-6-(5-phosphonatoribosylamino)pyrimidine(3-)  (intracellular)
   Genes: Astex_2939 or MetaCyc_GJ7A_2991_MONOMER

3. 2,5-Diamino-6-hydroxy-4-(5-phosphoribosylamino)-pyrimidine 2-aminohydrolase (MNXR1583_i), EC 3.5.4.26
   H(+) + H2O + 2,5-diamino-4-hydroxy-6-(5-phosphonatoribosylamino)pyrimidine(3-) ⇌ NH4(+) + 5-amino-6-(5-phospho-D-ribosylamino)uracil  (intracellular)
   Genes: Astex_0918 or Astex_2941 or MetaCyc_GJ7A_930_MONOMER

4. 5-amino-6-(5-phosphoribitylamino)uracil:NADP+ 1'-oxidoreductase (MNXR745_i), EC 1.1.1.193
   H(+) + 5-amino-6-(5-phospho-D-ribosylamino)uracil + NADPH ⇌ 5-amino-6-(5-phospho-D-ribitylamino)uracil + NADP(+)  (intracellular)
   Genes: Astex_0918 or Astex_2941 or MetaCyc_GJ7A_2993_MONOMER

5. R07280 (MNXR4352_i), EC 3.1.3.-
   5-amino-6-(D-ribitylamino)uracil + phosphate ⇌ 5-amino-6-(5-phospho-D-ribitylamino)uracil + H2O  (intracellular)

6. FMNH2:NADP+ oxidoreductase (MNXR55424_i), EC 1.5.1.-, 1.5.1.29, 1.5.1.38, 1.5.1.39
   2 H(+) + flavin mononucleotide + NADPH ⇌ FMNH2 + NADP(+)  (intracellular)
   Genes: MetaCyc_GJ7A_3252_MONOMER or MetaCyc_GJ7A_2094_MONOMER

7. FMNH2:NAD+ oxidoreductase (MNXR55427_i), EC 1.5.1.-, 1.5.1.29, 1.5.1.39, 1.5.1.41, 1.5.1.42
   2 H(+) + NADH(2-) + flavin mononucleotide ⇌ FMNH2 + NAD(+)  (intracellular)
   Genes: MetaCyc_GJ7A_1756_MONOMER

8. D-ribulose 5-phosphate formate-lyase (L-3,4-dihydroxybutan-2-one 4-phosphate-forming) (MNXR55201_i), EC 4.1.99.12
   H(+) + 1-deoxy-L-glycero-tetrulose 4-phosphate + formate ⇌ D-ribulose 5-phosphate(2-)  (intracellular)
   Genes: Astex_2939 or MetaCyc_GJ7A_2991_MONOMER

9. ATP:riboflavin 5'-phosphotransferase (MNXR55877_i), EC 2.7.1.26
   H(+) + flavin mononucleotide + ADP ⇌ riboflavin + ATP  (intracellular)
   Genes: Astex_3492 or MetaCyc_GJ7A_3554_MONOMER

10. 6,7-Dimethyl-8-(1-D-ribityl)lumazine:6,7-dimethyl-8-(1-D-ribityl)lumazine 2,3-butanediyltransferase (MNXR4584_i), EC 2.5.1.9
   H(+) + riboflavin + 5-amino-6-(D-ribitylamino)uracil ⇌ H(+) + 2 6,7-dimethyl-8-(1-D-ribityl)lumazine  (intracellular)
   Genes: Astex_2940 or MetaCyc_GJ7A_2990_MONOMER or MetaCyc_GJ7A_2992_MONOMER

11. 5-amino-6-(D-ribitylamino)uracil butanedionetransferase (MNXR55878_i), EC 2.5.1.78, 2.5.1.9
   H(+) + 6,7-dimethyl-8-(1-D-ribityl)lumazine + 2 H2O + phosphate ⇌ H(+) + 1-deoxy-L-glycero-tetrulose 4-phosphate + 5-amino-6-(D-ribitylamino)uracil  (intracellular)
   Genes: Astex_2938 or MetaCyc_GJ7A_2990_MONOMER

12. CTP:riboflavin 5'-phosphotransferase (MNXR57281_i), EC 2.7.1.161
   H(+) + CDP + flavin mononucleotide ⇌ riboflavin + CTP(3-)  (intracellular)
   Genes: Astex_3492

Genes: Astex_2939, MetaCyc_GJ7A_2991_MONOMER, Astex_3492, MetaCyc_GJ7A_3554_MONOMER, Astex_0918, Astex_2941, MetaCyc_GJ7A_930_MONOMER, MetaCyc_GJ7A_2993_MONOMER, Astex_2938, MetaCyc_GJ7A_2990_MONOMER, Astex_2940, MetaCyc_GJ7A_2992_MONOMER, MetaCyc_GJ7A_3252_MONOMER, MetaCyc_GJ7A_2094_MONOMER, MetaCyc_GJ7A_1756_MONOMER